Terpenoid backbone biosynthesis - Bacillus sp. V3
KEGG pathway bacv00900
Organism: Bacillus sp. V3 (Prokaryotes > Bacteria > Bacilli > Bacillus)
Derived from the reference map by orthology, which does not show that the pathway is active here.
Only part of this genome's gene assignments is listed here.
Class: Metabolism > Metabolism of terpenoids and polyketides

Terpenoids, also known as isoprenoids, are a large class of natural products consisting of isoprene (C5) units. There are two biosynthetic pathways, the mevalonate pathway and the non-mevalonate pathway or the MEP/DOXP pathway, for the terpenoid building blocks: isopentenyl diphosphate (IPP) and dimethylallyl diphosphate (DMAPP). The action of prenyltransferases then generates higher-order building blocks: geranyl diphosphate (GPP), farsenyl diphosphate (FPP), and geranylgeranyl diphosphate (GGPP), which are the precursors of monoterpenoids (C10), sesquiterpenoids (C15), and diterpenoids (C20), respectively. Condensation of these building blocks gives rise to the precursors of sterols (C30) and carotenoids (C40). The MEP/DOXP pathway is absent in higher animals and fungi, but in green plants the MEP/DOXP and mevalonate pathways co-exist in separate cellular compartments. The MEP/DOXP pathway, operating in the plastids, is responsible for the formation of essential oil monoterpenes and linalyl acetate, some sesquiterpenes, diterpenes, and carotenoids and phytol. The mevalonate pathway, operating in the cytosol, gives rise to triterpenes, sterols, and most sesquiterpenes.

Reactions:
- Acetyl-CoA <=> Acetoacetyl-CoA. 2 Acetyl-CoA <=> CoA + Acetoacetyl-CoA (R00238, EC 2.3.1.9). Catalysed by acetyl-CoA C-acetyltransferase: I7V34_15570.
- 2-Phospho-4-(cytidine 5'-diphospho)-2-C-methyl-D-erythritol => 2-C-Methyl-D-erythritol 2,4-cyclodiphosphate. 2-Phospho-4-(cytidine 5'-diphospho)-2-C-methyl-D-erythritol <=> 2-C-Methyl-D-erythritol 2,4-cyclodiphosphate + CMP (R05637, EC 4.6.1.12). Catalysed by 2-C-methyl-D-erythritol 2,4-cyclodiphosphate synthase: I7V34_17235.
- 2-C-Methyl-D-erythritol 2,4-cyclodiphosphate => 1-Hydroxy-2-methyl-2-butenyl 4-diphosphate. 2-C-Methyl-D-erythritol 2,4-cyclodiphosphate + 2 Reduced ferredoxin <=> 1-Hydroxy-2-methyl-2-butenyl 4-diphosphate + H2O + 2 Oxidized ferredoxin (R08689, EC 1.17.7.1). Catalysed by (E)-4-hydroxy-3-methylbut-2-enyl-diphosphate synthase: ispG (I7V34_09915).
- 2-C-Methyl-D-erythritol 2,4-cyclodiphosphate => 1-Hydroxy-2-methyl-2-butenyl 4-diphosphate. 1-Hydroxy-2-methyl-2-butenyl 4-diphosphate + H2O + Oxidized flavodoxin <=> 2-C-Methyl-D-erythritol 2,4-cyclodiphosphate + Reduced flavodoxin (R10859, EC 1.17.7.3). Catalysed by (E)-4-hydroxy-3-methylbut-2-enyl-diphosphate synthase: ispG.

Modules complete in this genome:
- C5 isoprenoid biosynthesis, non-mevalonate pathway (M00096)
